One subsystem of reduced_model_S30 (LewisLabUCSD/iCHO3K), a genome-scale metabolic model of an organism or community that the file does not name: 64 reactions and 25 genes.

- acetoacetate [cytosol] <=> acetoacetate [peroxisome]. acetoacetate intracellular transport unknown mechanism, no gene assigned.
- acetaldehyde [peroxisome] <=> acetaldehyde [cytosol]. acetaldehyde peroxisomal diffusion, no gene assigned.
- adp c10h12n5o10p2 [cytosol] <=> adp c10h12n5o10p2 [peroxisome]. ADP transporter, peroxisomal, encoded by Slc25a17.
- 1-alkyldihydroxyacetone phosphate [cytosol] <=> 1-alkyldihydroxyacetone phosphate [peroxisome]. alkyl glycerol phosphate transport, no gene assigned.
- 2-oxoglutarate [cytosol] <=> 2-oxoglutarate [peroxisome]. AKG transporter, peroxisome, no gene assigned.
- 2-oxoglutarate [cytosol] + isocitrate [peroxisome] <=> isocitrate [cytosol] + 2-oxoglutarate [peroxisome]. Active transport, no gene assigned.
- 2-oxoglutarate [cytosol] + isocitrate [mitochondrion] <=> 2-oxoglutarate [mitochondrion] + isocitrate [cytosol]. Oxoglutarate/isocitrate carrier, mitochondrial, encoded by Slc25a1.
- amp c10h12n5o7p [cytosol] <=> amp c10h12n5o7p [peroxisome]. AMP transporter, peroxisome, encoded by Slc25a17.
- d-aspartate(1-) [peroxisome] <=> d-aspartate(1-) [cytosol]. D-aspartate transport, peroxisomal, no gene assigned.
- atp c10h12n5o13p3 [cytosol] + h2o [cytosol] + clupanodonyl coa [cytosol] => H+ [cytosol] + phosphate [cytosol] + adp c10h12n5o10p2 [cytosol] + clupanodonyl coa [peroxisome]. fatty acid intracellular transport, no gene assigned.
- CoA [cytosol] <=> CoA [peroxisome]. coenzyme A transport, peroxisomal, encoded by Slc25a17.
- (5z,9e,14z)-(8xi,11r,12s)-11,12-epoxy-8-hydroxyicosa-5,9,14-trienoate [peroxisome] <=> (5z,9e,14z)-(8xi,11r,12s)-11,12-epoxy-8-hydroxyicosa-5,9,14-trienoate [extracellular space]. EDRxns038, encoded by Slc27a1.
- atp c10h12n5o13p3 [cytosol] + h2o [cytosol] + eicosatetranoyl coenzyme a [cytosol] => H+ [cytosol] + phosphate [cytosol] + adp c10h12n5o10p2 [cytosol] + eicosatetranoyl-coa; (8z,11z,14z,17z)-eicosatetraenoyl-coa [peroxisome]. fatty acid intracellular transport, encoded by Abcd1 and Abcd2.
- ethanol [cytosol] <=> ethanol [peroxisome]. ethanol reversible peroxisomal transport, no gene assigned.
- FADH2 [cytosol] <=> FADH2 [peroxisome]. FADH2 transporter, peroxisomal, no gene assigned.
- FAD [cytosol] <=> FAD [peroxisome]. FAD transporter, peroxisomal, encoded by Slc25a17.
- formyl-coa(4-) [peroxisome] <=> formyl-coa(4-) [cytosol]. formyl coa transport, no gene assigned.
- farnesyl diphosphate [peroxisome] <=> farnesyl diphosphate [endoplasmic reticulum]. lipid, flip-flop intracellular transport, no gene assigned.
- hexacosanoyl coa n c260coa c47h82n7o17p3s [cytosol] <=> hexacosanoyl coa n c260coa c47h82n7o17p3s [peroxisome]. fatty acid intracellular transport, no gene assigned.
- (25r)-3alpha,7alpha,12alpha-trihydroxy-5beta-cholestan-26-oyl coenzyme a [cytosol] <=> 3alpha,7alpha,12alpha-trihydroxy-5beta-cholestanoyl-coa [peroxisome]. 7Alpha-Hydroxycholest-4-En-3-One 12Alpha-Hydroxylase, encoded by LOC100770995.
- atp c10h12n5o13p3 [cytosol] + h2o [cytosol] + 13z-eicosenoyl coenzyme a [cytosol] => H+ [cytosol] + phosphate [cytosol] + adp c10h12n5o10p2 [cytosol] + 13z-eicosenoyl coenzyme a [peroxisome]. HMR_3017, encoded by Idh3g or Pdzd4 or Abcd1 or Slc6a8 or Pnck or Dusp9 or Ssr4 or Srpk3 or Bcap31 or Plxnb3 or L1cam.
- 17z-hexacosenoyl coenzyme a [cytosol] => 17z-hexacosenoyl coenzyme a [peroxisome]. HMR 3023, encoded by Abcd1.
- hypoxanthine [cytosol] => hypoxanthine [peroxisome]. hypoxanthine diffusion in peroxisome, no gene assigned.
- (s)-malate(2-) [peroxisome] <=> (s)-malate(2-) [cytosol]. Transport reaction for malate, no gene assigned.
- NADH [cytosol] <=> NADH [peroxisome]. NADH transporter, peroxisome, encoded by Slc25a17.
- NAD+ [peroxisome] <=> NAD+ [cytosol]. transport of NAD into peroxisome, no gene assigned.
- sodium [cytosol] <=> sodium [peroxisome]. sodium transport via diffusion (peroxisome), encoded by Pxmp2 or Pex11a or LOC100771214.
- ammonium [cytosol] <=> ammonium [peroxisome]. ammonia peroxisomal transport, encoded by Pxmp2 or Pex11a or LOC100771214.
- superoxide anion [cytosol] <=> superoxide anion [peroxisome]. superoxide anion transport via diffusion (peroxisome), no gene assigned.
- atp c10h12n5o13p3 [cytosol] + h2o [cytosol] + 9-octadecenoyl-coa; cis-9-octadecenoyl-coa [cytosol] <=> H+ [cytosol] + phosphate [cytosol] + adp c10h12n5o10p2 [cytosol] + 9-octadecenoyl coenzyme a [peroxisome]. fatty acid intracellular transport, no gene assigned.
- phosphate [cytosol] <=> phosphate [peroxisome]. Phosphate transporter, peroxisome, no gene assigned.
- pristanoyl-coa; 2,6,10,14-tetramethylpentadecanoyl-coa [peroxisome] <=> pristanoyl-coa; 2,6,10,14-tetramethylpentadecanoyl-coa [cytosol]. pristcoa peroxisomal transport, no gene assigned.
- rtotal c [cytosol] <=> rtotal [peroxisome]. fatty acid intracellular transport, no gene assigned.
- phytanoyl-coa(4-) [cytosol] <=> phytanoyl-coa(4-) [peroxisome]. Sterol carrier protein 2, encoded by Scp2.
- 4,8 dimethylnonanoyl-coa [cytosol] <=> 4,8 dimethylnonanoyl-coa [peroxisome]. Sterol carrier protein 2, encoded by Scp2.
- succinate [cytosol] <=> succinate [peroxisome]. succinate transporter, peroxisome, no gene assigned.
- chloride [peroxisome] <=> chloride [extracellular space]. SameRxns133, no gene assigned.
- spermine(4+) [peroxisome] <=> spermine c10h30n4 [extracellular space]. SameRxns136, no gene assigned.
- spermine dialdehyde [peroxisome] <=> spermine dialdehyde [extracellular space]. SameRxns137, no gene assigned.
- tetracosahexaenoyl coenzyme a [cytosol] <=> tetracosahexaenoyl coenzyme a [peroxisome]. fatty acid intracellular transport, no gene assigned.
- tetracosapentaenoyl coenzyme a, n-6 [cytosol] <=> tetracosapentaenoyl coenzyme a, n-6 [peroxisome]. fatty acid intracellular transport, no gene assigned.
- tetracosatetraenoyl coenzyme a [cytosol] <=> tetracosatetraenoyl coenzyme a [peroxisome]. fatty acid intracellular transport, no gene assigned.
- urate c5h4n4o3 [peroxisome] => urate c5h4n4o3 [cytosol]. urate export from peroxisome, no gene assigned.
- (r)-mevalonate; 3,5-dihydroxy-3-methylvaleric acid [cytosol] <=> (r)-mevalonate; 3,5-dihydroxy-3-methylvaleric acid [peroxisome]. MCT 1 Transport reaction, encoded by Slc16a1.
- dihydroxyacetone phosphate [cytosol] <=> dihydroxyacetone phosphate [peroxisome]. Free diffusion, no gene assigned.
- atp c10h12n5o13p3 [cytosol] + h2o [cytosol] + arachidonic acid [cytosol] => H+ [cytosol] + phosphate [cytosol] + adp c10h12n5o10p2 [cytosol] + arachidonic acid [peroxisome]. ATP-binding Cassette (ABC) TCDB:3.A.1.203.3, encoded by Abca1.
- atp c10h12n5o13p3 [cytosol] + h2o [cytosol] + hexadecanoate (n-c16:0) [cytosol] => H+ [cytosol] + phosphate [cytosol] + adp c10h12n5o10p2 [cytosol] + hexadecanoate (n-c16:0) [peroxisome]. ATP-binding Cassette (ABC) TCDB:3.A.1.203.3, encoded by Abca1.
- atp c10h12n5o13p3 [cytosol] + h2o [cytosol] + linoleic coenzyme a [cytosol] => H+ [cytosol] + phosphate [cytosol] + adp c10h12n5o10p2 [cytosol] + linoleic coenzyme a [peroxisome]. ATP-binding Cassette (ABC) TCDB:3.A.1.203.3, encoded by Abcd1.
- H+ [peroxisome] + (s)-lactate [peroxisome] <=> H+ [cytosol] + (s)-lactate [cytosol]. Major Facilitator(MFS) TCDB:2.A.1.13.1, encoded by Slc16a1.
- atp c10h12n5o13p3 [cytosol] + h2o [cytosol] + 3alpha,7alpha,12alpha-trihydroxy-5beta-cholestanoate [cytosol] => H+ [cytosol] + phosphate [cytosol] + adp c10h12n5o10p2 [cytosol] + 3alpha,7alpha,12alpha-trihydroxy-5beta-cholestanoate [peroxisome]. ATP-binding Cassette (ABC) TCDB:3.A.1.203.1, encoded by Abcd3.
- atp c10h12n5o13p3 [cytosol] + h2o [cytosol] + 3alpha,7alpha-dihydroxy-5beta-cholestanate [cytosol] => H+ [cytosol] + phosphate [cytosol] + adp c10h12n5o10p2 [cytosol] + 3alpha,7alpha-dihydroxy-5beta-cholestanate [peroxisome]. ATP-binding Cassette (ABC) TCDB:3.A.1.203.1, encoded by Abcd3.
- 25(r)tetrahca coenzyme a [cytosol] <=> 25(r)tetrahca coenzyme a [peroxisome]. Transport of 25(r)tetrahca coenzyme a, peroxisomal, no gene assigned.
- 3,7,24thca coenzyme a [cytosol] <=> 3,7,24thca coenzyme a [peroxisome]. Transport of 3,7,24thca coenzyme a, peroxisomal, no gene assigned.
- o-alkylglycerone phosphate(2-) [cytosol] <=> o-alkylglycerone phosphate(2-) [peroxisome]. HMR_7596, no gene assigned.
- 5,8,11,14,17-eicosapentenoic acid [cytosol] <=> 5,8,11,14,17-eicosapentenoic acid [peroxisome]. HMR_2575, no gene assigned.
- butyryl carnitine [peroxisome] <=> butyryl carnitine [cytosol]. Transport of Bytyrylcarnitine from Peroxisomes, encoded by Slc25a20.
- butanoyl-coa + l-carnitine <=> CoA + butyryl carnitine in the peroxisome. Esterification of Butyrylcoa to Butyrylcarnitine for Transport, encoded by Crot.
- l-carnitine + hexanoyl-coa (n-c6:0coa) <=> CoA + hexanoyl carnitine in the peroxisome. Esterification of Of Hexanoylcoa for Transport into Cytosol, encoded by Crot.
- hexanoyl carnitine [peroxisome] <=> hexanoyl carnitine [cytosol]. Transport of Hexanoylcarnitine into Cytosol, encoded by Slc25a20.
- l-carnitine [cytosol] + propionyl-carnitine [peroxisome] => l-carnitine [peroxisome] + propionyl-carnitine [cytosol]. carnitine-propcarnitine carrier, peroxisomal, no gene assigned.
- l-carnitine [peroxisome] + Malonylcarnitine [cytosol] => l-carnitine [cytosol] + Malonylcarnitine [peroxisome]. carnitine/acyl carnitine translocase, peroxisome, no gene assigned.
- l-carnitine [cytosol] + octanoyl carnitine [peroxisome] => l-carnitine [peroxisome] + octanoyl carnitine [cytosol]. carnitine/acyl carnitine translocase, peroxisome, encoded by Crot.
- l-carnitine [cytosol] + linoleyl carnitine [peroxisome] => l-carnitine [peroxisome] + linoleyl carnitine [cytosol]. carnitine/acyl carnitine translocase, peroxisome, no gene assigned.
- l-carnitine [cytosol] + c20:4 carnitine [endoplasmic reticulum] <=> l-carnitine [endoplasmic reticulum] + c20:4 carnitine [cytosol]. carnitine/acyl carnitine translocase, ER, no gene assigned.

Subsystem: TRANSPORT, PEROXISOMAL